Gut microbiome atlas model msp_0223: Folate biosynthesis
Organism: [Clostridium] sp. L2-50 (metagenomic species pangenome msp_0223)
12 reactions.
The model file names no subsystems; reactions are grouped by the subsystem or pathway that their identifiers have in BiGG, VMH, KEGG or MetaCyc, so a group may be only a fragment of its pathway.

1. GTP 7,8-8,9-dihydrolase, EC 3.5.4.16
   H2O + GTP => Formamidopyrimidine nucleoside triphosphate  (cytosol)

2. Formamidopyrimidine nucleoside triphosphate 7,8-8,9-dihydrolase, EC 3.5.4.16
   H2O + Formamidopyrimidine nucleoside triphosphate <=> Formate + H+ + 2,5-Diaminopyrimidine nucleoside triphosphate  (cytosol)

3. GTP 7,8-8,9-dihydrolase, EC 3.5.4.16, 6.-.-.-
   2,5-Diaminopyrimidine nucleoside triphosphate <=> 2,5-Diamino-6-(5'-triphosphoryl-3',4'-trihydroxy-2'-oxopentyl)- amino-4-oxopyrimidine  (cytosol)

4. 2-Amino-4-hydroxy-6-(erythro-1,2,3-trihydroxypropyl), EC 3.5.4.16
   2,5-Diamino-6-(5'-triphosphoryl-3',4'-trihydroxy-2'-oxopentyl)- amino-4-oxopyrimidine => H2O + 7,8-Dihydroneopterin 3'-triphosphate  (cytosol)

5. 2-Amino-4-hydroxy-6-(erythro-1,2,3-trihydroxypropyl), EC 4.2.3.12
   7,8-Dihydroneopterin 3'-triphosphate <=> H+ + Triphosphate + 6-Pyruvoyltetrahydropterin  (cytosol)

6. 2-Amino-4-hydroxy-6-(erythro-1,2,3-trihydroxypropyl), EC 3.1.3.1
   3 H2O + 7,8-Dihydroneopterin 3'-triphosphate => 3 Phosphate + 3 H+ + Dihydroneopterin  (cytosol)

7. 2-Amino-4-hydroxy-6-(D-erythro-1,2,3-trihydroxypropyl)-7,8-, EC 4.1.2.25
   Dihydroneopterin <=> Glycolaldehyde + 6-hydroxymethyl dihydropterin  (cytosol)

8. 2-Amino-4-hydroxy-6-hydroxymethyl-7,8-dihydropteridine:4-, EC 2.5.1.15
   ABEE + 6-hydroxymethyl dihydropterin => H2O + Dihydropteroate  (cytosol)

9. 7,8-dihydropteroate:L-glutamate ligase (ADP-forming), EC 6.3.2.12, 6.3.2.17
   ATP + L-Glutamate + Dihydropteroate => ADP + Phosphate + H+ + Dihydrofolate  (cytosol)

10. ATP:2-amino-4-hydroxy-6-hydroxymethyl-7,8-dihydropteridine, EC 2.7.6.3
   ATP + 6-hydroxymethyl dihydropterin => AMP + 2-Amino-4-hydroxy-6-hydroxymethyl-7-8-dihydropteridinediphosphate  (cytosol)

11. 2-Amino-4-hydroxy-6-hydroxymethyl-7,8-dihydropteridine-, EC 2.5.1.15
   ABEE + 2-Amino-4-hydroxy-6-hydroxymethyl-7-8-dihydropteridinediphosphate => PPi + Dihydropteroate  (cytosol)

12. Tetrahydrofolate:L-glutamate gamma-ligase (ADP-forming), EC 6.3.2.17
   ATP + L-Glutamate + Tetrahydrofolate => ADP + Phosphate + H+ + THF-L-glutamate  (cytosol)